One subsystem of CS_bin_18_pep (JianfengLiu1/Biohydrogen_GEMs_iMeta), a genome-scale metabolic model of an organism or community that the file does not name: 4 reactions and 2 genes.
The model file names no subsystems; reactions are grouped by the subsystem or pathway that their identifiers have in BiGG, VMH, KEGG or MetaCyc, so a group may be only a fragment of its pathway.

reaction | equation | compartment | EC | gene rule | PMID
AAAN | Acetaldehyde + Acetyl-CoA + H+ + NADH <-> S-acetoin + CoA + NAD+ | cytosol | - | CS_bin_18_GM001304 | -
ACTD_1 | Diacetyl + NADH + H+ -> R Acetoin + NAD+ | cytosol | - | CS_bin_18_GM002124 | -
HCO3 equilibration reaction | CO2 + H2O <-> H+ + Bicarbonate | cytosol | 4.2.1.1 | none (spontaneous) | -
SAOR | Diacetyl + NADH + H+ -> S-acetoin + NAD+ | cytosol | - | CS_bin_18_GM002124 | -

Subsystem: Butanoate metabolism